One subsystem of 148 (SBRG/bigg_models), a genome-scale metabolic model of an organism or community that the file does not name: 118 reactions and 78 genes.

reaction | equation | compartment | EC | gene rule | PMID
Silver transport out via proton antiport | H+ [extracellular] + silver [cytosol] -> silver [extracellular] + H+ [cytosol] | several | - | EcSMS35_0590 and EcSMS35_0591 and EcSMS35_0592 and EcSMS35_0593 | -
Aerobactin reductase | FADH2 + 2 Aerobactin -> FAD + 2 Fe2+ + 2 H+ + 2 aerobactin minus Fe3 | cytosol | - | - | -
Aerobactin secretion (to periplasm) | aerobactin minus Fe3 [cytosol] + H+ [periplasm] -> H+ [cytosol] + aerobactin minus Fe3 [periplasm] | several | - | - | -
Iron (Fe+2) transport out via proton antiport (periplasm) | H+ [periplasm] + Fe2+ [cytosol] -> Fe2+ [periplasm] + H+ [cytosol] | several | - | EcSMS35_4355 | -
Iron (II) transport via ABC system (periplasm) | Fe2+ [periplasm] + ATP [cytosol] + H2O [cytosol] -> Phosphate [cytosol] + Fe2+ [cytosol] + H+ [cytosol] + ADP [cytosol] | several | - | EcSMS35_3690 | -
Iron (II) transport in via proton symport (periplasm) | H+ [periplasm] + Fe2+ [periplasm] -> Fe2+ [cytosol] + H+ [cytosol] | several | - | EcSMS35_2543 | -
Iron (+2) transport in via permease (no H+) | Fe2+ [periplasm] -> Fe2+ [cytosol] | several | - | EcSMS35_3337 | -
Ferroxidase | O2 + 4 H+ + 4 Fe2+ -> 4 Fe3+ + 2 H2O | periplasm | 1.16.3.1 | EcSMS35_0133 | -
Iron (III) transport via ABC system (periplasm to cytoplasm) | ATP [cytosol] + Fe3+ [periplasm] + H2O [cytosol] -> Phosphate [cytosol] + H+ [cytosol] + Fe3+ [cytosol] + ADP [cytosol] | several | 3.6.3.30 | - | -
Aerobactin reductase | Reduced FMN + 2 Aerobactin -> FMN + 2 Fe2+ + 2 aerobactin minus Fe3 + 2 H+ | cytosol | - | - | -
Aerobactin reductase | 2 Aerobactin + Reduced riboflavin -> Riboflavin + 2 H+ + 2 Fe2+ + 2 aerobactin minus Fe3 | cytosol | - | - | -
Aerobactin Fe-loading reaction (spontaneous) | aerobactin minus Fe3 + Fe3+ -> Aerobactin | extracellular | - | none (spontaneous) | -
Calcium (Ca+2) transport out via proton antiport (periplasm) | H+ [periplasm] + Calcium [cytosol] -> H+ [cytosol] + Calcium [periplasm] | several | - | EcSMS35_1924 | -
Calcium / sodium antiporter (1:1) | Sodium [periplasm] + Calcium [cytosol] <-> Calcium [periplasm] + Sodium [cytosol] | several | - | EcSMS35_3492 | -
Chloride transport out via proton antiport (2:1) (periplasm) | 2 Chloride [periplasm] + H+ [cytosol] -> H+ [periplasm] + 2 Chloride [cytosol] | several | - | EcSMS35_0167 or EcSMS35_1607 | -
Coprogen(Fe(III)) reductase | FADH2 + 2 coprogen -> 2 coprogen unloaded (no Fe(III)) + 2 Fe2+ + 2 H+ + FAD | cytosol | - | - | -
Coprogen unloaded secretion | H+ [periplasm] + coprogen unloaded (no Fe(III)) [cytosol] -> H+ [cytosol] + coprogen unloaded (no Fe(III)) [periplasm] | several | - | - | -
Coprogen unloaded secretion (extracellular) | H+ [periplasm] + coprogen unloaded (no Fe(III)) [periplasm] -> H+ [cytosol] + coprogen unloaded (no Fe(III)) [extracellular] | several | - | - | -
Coprogen Fe-loading reaction (spontaneaous) | coprogen unloaded (no Fe(III)) + Fe3+ -> coprogen | extracellular | - | none (spontaneous) | -
Coprogen(Fe(III)) reductase | Reduced FMN + 2 coprogen -> FMN + 2 coprogen unloaded (no Fe(III)) + 2 Fe2+ + 2 H+ | cytosol | - | - | -
Coprogen(Fe(III)) reductase | Reduced riboflavin + 2 coprogen -> Riboflavin + 2 coprogen unloaded (no Fe(III)) + 2 Fe2+ + 2 H+ | cytosol | - | - | -
Copper (Cu +1) ABC transporter (periplasm) | ATP [cytosol] + Cu+ [cytosol] + H2O [cytosol] -> Phosphate [cytosol] + Cu+ [periplasm] + H+ [cytosol] + ADP [cytosol] | several | 3.6.3.54 | EcSMS35_0527 | -
Cuprous Oxidase (Cu+1) | 4 Cu+ + 4 H+ + O2 -> 2 H2O + 4 Cu2+ | periplasm | 1.16.3 | EcSMS35_0133 | -
Copper transport in via permease (no H+) | Cu2+ [periplasm] -> Cu2+ [cytosol] | several | - | EcSMS35_3337 | -
Copper (Cu+2) ABC transporter (periplasm) | ATP [cytosol] + Cu2+ [cytosol] + H2O [cytosol] -> Phosphate [cytosol] + Cu2+ [periplasm] + H+ [cytosol] + ADP [cytosol] | several | 3.6.3, 3.6.3.4 | EcSMS35_3752 | -
Cyanide sulfurtransferase (periplasmic) | Hydrogen cyanide + Thiosulfate -> H+ + Thiocyanate + Sulfite | periplasm | 2.8.1.1 | EcSMS35_1814 | -
FMNH2-dependent monooxygenase | O2 + Isethionic acid + Reduced FMN -> FMN + H+ + H2O + Glycolaldehyde + Sulfite | cytosol | 1.14.14.5 | EcSMS35_2184 | -
FMNH2-dependent monooxygenase (methanesulfonate) | Reduced FMN + methanesulfonate + O2 -> FMN + H+ + Formaldehyde + H2O + Sulfite | cytosol | 1.14.14.34, 1.14.14.5, 1.14.14. | EcSMS35_2184 | -
FMNH2-dependent monooxygenase (ethanesulfonate) | Reduced FMN + O2 + ethanesulfonate -> FMN + Sulfite + H+ + H2O + Acetaldehyde | cytosol | - | EcSMS35_2184 | -
FMNH2-dependent monooxygenase (butanesulfonate) | Reduced FMN + O2 + butanesulfonate -> FMN + H+ + H2O + Butanal + Sulfite | cytosol | 1.14.14.5 | EcSMS35_2184 | -
FMNH2-dependent monooxygenase (sulfoacetate) | Reduced FMN + O2 + sulfoacetate -> Glyoxylate + FMN + Sulfite + H+ + H2O | cytosol | - | EcSMS35_2184 | -
Ferric 2,3-dihydroxybenzoylserine transport via ABC system (periplasm) | ATP [cytosol] + H2O [cytosol] + ferric 2,3-dihydroxybenzoylserine [periplasm] -> Phosphate [cytosol] + H+ [cytosol] + ferric 2,3-dihydroxybenzoylserine [cytosol] + ADP [cytosol] | several | - | EcSMS35_0612 and EcSMS35_0607 and EcSMS35_0610 and EcSMS35_0609 | -
Release of Fe(III) from ferric 2,3-dihydroxybenzoylserine | ferric 2,3-dihydroxybenzoylserine -> Fe3+ + 2,3-dihydroxybenzoylserine | cytosol | - | - | -
Ferric-dicitrate transport via ABC system (periplasm) | ATP [cytosol] + Fe(III)hydroxamate [periplasm] + H2O [cytosol] -> Phosphate [cytosol] + H+ [cytosol] + ADP [cytosol] + Fe(III)hydroxamate [cytosol] | several | - | EcSMS35_0165 and EcSMS35_0163 and EcSMS35_0164 | -
Fe(III)hydroxamate reductase | FADH2 + 2 Fe(III)hydroxamate -> 2 Fe(III)hydoxamate, unloaded + FAD + 2 Fe2+ + 2 H+ | cytosol | - | - | -
Fe(III)hydroxamate unloaded secretion | H+ [periplasm] + Fe(III)hydoxamate, unloaded [cytosol] -> H+ [cytosol] + Fe(III)hydoxamate, unloaded [periplasm] | several | - | - | -
Fe(III)hydroxamate unloaded secretion (extracellular) | H+ [periplasm] + Fe(III)hydoxamate, unloaded [periplasm] -> H+ [cytosol] + Fe(III)hydoxamate, unloaded [extracellular] | several | - | - | -
Fe(III) hydroxamate Fe-loading reaction (spontaneaous) | Fe3+ + Fe(III)hydoxamate, unloaded -> Fe(III)hydroxamate | extracellular | - | none (spontaneous) | -
Fe(III)hydroxamate reductase | Reduced FMN + 2 Fe(III)hydroxamate -> FMN + 2 H+ + 2 Fe2+ + 2 Fe(III)hydoxamate, unloaded | cytosol | - | - | -
Fe(III)hydroxamate reductase | 2 Fe(III)hydroxamate + Reduced riboflavin -> Riboflavin + 2 H+ + 2 Fe2+ + 2 Fe(III)hydoxamate, unloaded | cytosol | - | - | -
Ferrichrome transport via ABC system (periplasm) | ATP [cytosol] + H2O [cytosol] + Ferrichrome [periplasm] -> Phosphate [cytosol] + H+ [cytosol] + Ferrichrome [cytosol] + ADP [cytosol] | several | 3.6.3.34 | EcSMS35_0165 and EcSMS35_0163 and EcSMS35_0164 | -
Ferrichrome reductase | FADH2 + 2 Ferrichrome -> 2 H+ + FAD + 2 Fe2+ + 2 Ferrichrome minus Fe(III) | cytosol | - | - | -
Ferrichrome (minus Fe) secretion (to periplasm) | H+ [periplasm] + Ferrichrome minus Fe(III) [cytosol] -> H+ [cytosol] + Ferrichrome minus Fe(III) [periplasm] | several | - | - | -
Ferrichrome (minus Fe) secretion (to extracellular) | H+ [periplasm] + Ferrichrome minus Fe(III) [periplasm] -> H+ [cytosol] + Ferrichrome minus Fe(III) [extracellular] | several | - | - | -
Ferrichrome Fe(III)-loading reaction (spontaneous) | Fe3+ + Ferrichrome minus Fe(III) -> Ferrichrome | extracellular | - | none (spontaneous) | -
Ferrichrome reductase | Reduced FMN + 2 Ferrichrome -> FMN + 2 H+ + 2 Fe2+ + 2 Ferrichrome minus Fe(III) | cytosol | - | - | -
Ferrichrome reductase | 2 Ferrichrome + Reduced riboflavin -> Riboflavin + 2 Fe2+ + 2 H+ + 2 Ferrichrome minus Fe(III) | cytosol | - | - | -
Fe-enterobactin transport via ABC system (periplasm) | ATP [cytosol] + Fe-enterobactin [periplasm] + H2O [cytosol] -> Phosphate [cytosol] + H+ [cytosol] + Fe-enterobactin [cytosol] + ADP [cytosol] | several | 3.6.3.34 | EcSMS35_0612 and EcSMS35_0607 and EcSMS35_0610 and EcSMS35_0609 | -
Enterochelin Esterase (Fe containing) | Fe-enterobactin + 3 H2O -> 3 H+ + Fe3+ + 3 2,3-dihydroxybenzoylserine | cytosol | - | EcSMS35_0604 | -
Fe-enterobactin reduction (Fe(III)-unloading) | FADH2 + 2 Fe-enterobactin -> 2 H+ + FAD + 2 Fe2+ + 2 Enterochelin | cytosol | - | - | -
Enterochelin Esterase | Enterochelin + 3 H2O -> 3 H+ + 3 2,3-dihydroxybenzoylserine | cytosol | 3.1.1 | EcSMS35_0604 | -
Enterobactin hydrolase | H2O + Enterochelin -> 2-3-dihydroxybenzoylserine trimer | cytosol | - | EcSMS35_0604 | -
Fe-enterobactin reduction (Fe(III)-unloading) | Reduced FMN + 2 Fe-enterobactin -> FMN + 2 Enterochelin + 2 Fe2+ + 2 H+ | cytosol | - | - | -
Fe-enterobactin reduction (Fe(III)-unloading) | 2 Fe-enterobactin + Reduced riboflavin -> 2 Enterochelin + 2 H+ + Riboflavin + 2 Fe2+ | cytosol | - | - | -
Enterochelin transport (secretion periplasm) | H+ [periplasm] + Enterochelin [periplasm] -> Enterochelin [extracellular] + H+ [cytosol] | several | - | EcSMS35_3330 | -
Enterobactin Fe(III) binding (spontaneous) | Enterochelin + Fe3+ -> Fe-enterobactin | extracellular | - | none (spontaneous) | -
Ferroxamine transport via ABC system (periplasm) | ATP [cytosol] + H2O [cytosol] + ferroxamine [periplasm] -> Phosphate [cytosol] + ferroxamine [cytosol] + H+ [cytosol] + ADP [cytosol] | several | - | EcSMS35_0165 and EcSMS35_0163 and EcSMS35_0164 | -
Ferroxamine reductase | FADH2 + 2 ferroxamine -> 2 H+ + FAD + 2 Fe2+ + 2 ferroxamine minus Fe(3) | cytosol | - | EcSMS35_4913 | -
Ferroxamine (minus Fe3) secretion (to periplasm) | H+ [periplasm] + ferroxamine minus Fe(3) [cytosol] -> H+ [cytosol] + ferroxamine minus Fe(3) [periplasm] | several | - | - | -
Ferroxamine (minus Fe3) secretion (to extracellular) | H+ [periplasm] + ferroxamine minus Fe(3) [periplasm] -> ferroxamine minus Fe(3) [extracellular] + H+ [cytosol] | several | - | - | -
Ferroxamine Fe3-loading reaction (spontaneous) | Fe3+ + ferroxamine minus Fe(3) -> ferroxamine | extracellular | - | none (spontaneous) | -
Ferroxamine reductase | Reduced FMN + 2 ferroxamine -> FMN + 2 H+ + 2 Fe2+ + 2 ferroxamine minus Fe(3) | cytosol | - | EcSMS35_4913 | -
Ferroxamine reductase | Reduced riboflavin + 2 ferroxamine -> Riboflavin + 2 H+ + 2 Fe2+ + 2 ferroxamine minus Fe(3) | cytosol | - | EcSMS35_4913 | -
Hydrogen sulfide oxidation | Hydrogen sulfide + 2 O2 -> Sulfate + 2 H+ | cytosol | - | - | -
Mercury (Hg+2) ABC transporter (periplasm) | ATP [cytosol] + H2O [cytosol] + Hg2+ [cytosol] -> Phosphate [cytosol] + Hg2+ [periplasm] + H+ [cytosol] + ADP [cytosol] | several | - | EcSMS35_3752 | -
Mercury (Hg+2) transport out via proton antiport (periplasm) | H+ [periplasm] + Hg2+ [cytosol] -> H+ [cytosol] + Hg2+ [periplasm] | several | - | EcSMS35_4355 | -
Magnesium (Mg+2) transport in/out via proton antiport (periplasm) | 2 H+ [cytosol] + magnesium [periplasm] <-> magnesium [cytosol] + 2 H+ [periplasm] | several | - | - | -
Magnesium (+2) transport in via diffusion | magnesium [periplasm] -> magnesium [cytosol] | several | - | EcSMS35_4183 | -
Magnesium (Mg+2) ABC transporter (ubtake, periplasm) | ATP [cytosol] + H2O [cytosol] + magnesium [periplasm] -> Phosphate [cytosol] + H+ [cytosol] + magnesium [cytosol] + ADP [cytosol] | several | 3.6.3.2 | EcSMS35_4723 | -
Molybdate transport via ABC system (periplasm) | ATP [cytosol] + Molybdate [periplasm] + H2O [cytosol] -> Phosphate [cytosol] + H+ [cytosol] + Molybdate [cytosol] + ADP [cytosol] | several | 3.6.3.29 | (EcSMS35_0786 and EcSMS35_0787 and EcSMS35_0788) or (EcSMS35_2577 and EcSMS35_2579 and EcSMS35_2578 and EcSMS35_4357) or (EcSMS35_2577 and EcSMS35_2580 and EcSMS35_2579 and EcSMS35_2578) | -
Nitrious oxide transport (diffusion) | Nitrous oxide [periplasm] <-> Nitrous oxide [cytosol] | several | - | none (spontaneous) | -
Sodium proton antiporter (H:NA is 1.5) (periplasm) | 3 H+ [periplasm] + 2 Sodium [cytosol] -> 3 H+ [cytosol] + 2 Sodium [periplasm] | several | - | EcSMS35_1963 | -
Sodium proton antiporter (H:NA is 2) (periplasm) | Sodium [cytosol] + 2 H+ [periplasm] -> 2 H+ [cytosol] + Sodium [periplasm] | several | - | EcSMS35_0017 | -
Sodium transport out via proton antiport (cytoplasm to periplasm) | Sodium [cytosol] + H+ [periplasm] -> H+ [cytosol] + Sodium [periplasm] | several | - | EcSMS35_0869 or EcSMS35_1924 | -
Ammonia reversible transport (periplasm) | Ammonium [periplasm] <-> Ammonium [cytosol] | several | - | EcSMS35_0495 (can also be spontaneous) | -
NO transport (diffusion) | Nitric oxide [periplasm] <-> Nitric oxide [cytosol] | several | - | none (spontaneous) | -
O2 transport via diffusion (periplasm) | O2 [periplasm] <-> O2 [cytosol] | several | - | none (spontaneous) | -
Phosphate reversible transport via symport (periplasm) | Phosphate [periplasm] + H+ [periplasm] <-> Phosphate [cytosol] + H+ [cytosol] | several | - | EcSMS35_3272 or EcSMS35_3272 | -
Phosphate transport via ABC system (uptake, periplasm) | ATP [cytosol] + Phosphate [periplasm] + H2O [cytosol] -> 2 Phosphate [cytosol] + H+ [cytosol] + ADP [cytosol] | several | 3.6.3.27 | EcSMS35_4090 and EcSMS35_4089 and EcSMS35_4091 and EcSMS35_4092 | -
Selenate transport via proton symport (periplasm) | 2 H+ [periplasm] + Selenate [periplasm] -> 2 H+ [cytosol] + Selenate [cytosol] | several | - | EcSMS35_2577 and EcSMS35_2580 and EcSMS35_2579 and EcSMS35_2578 | -
Selenate reductase | Selenate + Menaquinol 8 -> Menaquinone 8 + H2O + selenite | cytosol | - | EcSMS35_1613 and ynfF and EcSMS35_1611 and EcSMS35_1610 | -
Selenate glutathione reductase | 4 Reduced glutathione + 2 H+ + selenite -> Oxidized glutathione + 3 H2O + Selenodiglutathione | cytosol | - | - | -
Selenate glutathione reductase II | H+ + NADPH + Selenodiglutathione -> NADP+ + Glutathiolselenolate + Reduced glutathione | cytosol | - | - | -
Selenate glutathione reductase III | NADPH + Glutathiolselenolate -> NADP+ + Selenide + Reduced glutathione | cytosol | - | - | -
Arsenate reductase | 2 Reduced glutathione + arsenate -> Oxidized glutathione + arsenite + H2O | cytosol | 1.20.4.1 | EcSMS35_3795 and EcSMS35_2065 | -
Selenite transport via proton symport (periplasm) | H+ [periplasm] + selenite [periplasm] -> selenite [cytosol] + H+ [cytosol] | several | - | EcSMS35_2577 and EcSMS35_2580 and EcSMS35_2579 and EcSMS35_2578 | -
SO2 transport via diffusion (periplasm) | sulfur dioxide [periplasm] <-> sulfur dioxide [cytosol] | several | - | none (spontaneous) | -
Sulfate transport in via proton symport (periplasm to cytoplasm) | H+ [periplasm] + Sulfate [periplasm] -> H+ [cytosol] + Sulfate [cytosol] | several | - | EcSMS35_1936 | -
Sulfate transport via ABC system (periplasm) | H2O [cytosol] + Sulfate [periplasm] + ATP [cytosol] -> Phosphate [cytosol] + Sulfate [cytosol] + H+ [cytosol] + ADP [cytosol] | several | 3.6.3.25 | (EcSMS35_2577 and EcSMS35_2580 and EcSMS35_2579 and EcSMS35_2578) or (EcSMS35_0786 and EcSMS35_0787 and EcSMS35_0788) or (EcSMS35_2577 and EcSMS35_2579 and EcSMS35_2578 and EcSMS35_4357) | -
Thiosulfate transport via ABC system (periplasm) | ATP [cytosol] + Thiosulfate [periplasm] + H2O [cytosol] -> Phosphate [cytosol] + Thiosulfate [cytosol] + H+ [cytosol] + ADP [cytosol] | several | 3.6.3.25 | (EcSMS35_2577 and EcSMS35_2580 and EcSMS35_2579 and EcSMS35_2578) or (EcSMS35_2577 and EcSMS35_2579 and EcSMS35_2578 and EcSMS35_4357) | -
Tungstate transport via ABC system (periplasm) | tungstate [periplasm] + ATP [cytosol] + H2O [cytosol] -> Phosphate [cytosol] + H+ [cytosol] + tungstate [cytosol] + ADP [cytosol] | several | 3.6.3.55 | EcSMS35_0786 and EcSMS35_0787 and EcSMS35_0788 | -
ENTERtex | H+ [periplasm] + Enterochelin [periplasm] -> Enterochelin [extracellular] + H+ [cytosol] | several | - | EcSMS35_3330 | -
Salmochelin S4 Fe III transport via ABC system periplasm | ATP [cytosol] + Salmochelin-S4-Fe-III [periplasm] + H2O [cytosol] -> Phosphate [cytosol] + H+ [cytosol] + ADP [cytosol] + Salmochelin-S4-Fe-III [cytosol] | several | - | EcSMS35_0612 and EcSMS35_0607 and EcSMS35_0610 and EcSMS35_0609 | -
Salmochelin S4 Fe III binding spontaneous | Fe3+ + Salmochelin-S4 -> Salmochelin-S4-Fe-III | extracellular | - | none (spontaneous) | -
Salmochelin s2 Fe III sequestration | Fe3+ + Salmochelin-S2 -> Salmochelin-S2-Fe-III | extracellular | - | none (spontaneous) | -
Salmochelin s2 Fe III transport via ABC system periplasm | Salmochelin-S2-Fe-III [periplasm] + H2O [cytosol] + ATP [cytosol] -> Phosphate [cytosol] + Salmochelin-S2-Fe-III [cytosol] + H+ [cytosol] + ADP [cytosol] | several | - | EcSMS35_0612 and EcSMS35_0607 and EcSMS35_0610 and EcSMS35_0609 | -
Cadmium (Cd+2) ABC transporter (periplasm) | ATP [cytosol] + H2O [cytosol] + Cadmium [cytosol] -> Phosphate [cytosol] + H+ [cytosol] + Cadmium [periplasm] + ADP [cytosol] | several | 3.6.3.3, 3.6.3.46 | EcSMS35_3752 | -
Cadmium (+2) transport in via permease (no H+) | Cadmium [periplasm] -> Cadmium [cytosol] | several | - | EcSMS35_3337 | -
Cadmium (Cd+2) transport out via proton antiport (periplasm) | H+ [periplasm] + Cadmium [cytosol] -> H+ [cytosol] + Cadmium [periplasm] | several | - | EcSMS35_4355 | -
Cobalt (Co+2) ABC transporter (periplasm) | ATP [cytosol] + Co2+ [cytosol] + H2O [cytosol] -> Phosphate [cytosol] + H+ [cytosol] + Co2+ [periplasm] + ADP [cytosol] | several | - | EcSMS35_3752 | -
Cobalt transport in via permease (no H+) | Co2+ [periplasm] -> Co2+ [cytosol] | several | - | EcSMS35_3337 or EcSMS35_4183 | -
Cobalt (Co+2) transport out via proton antiport (periplasm) | Co2+ [cytosol] + H+ [periplasm] -> H+ [cytosol] + Co2+ [periplasm] | several | - | EcSMS35_4355 | -
Potassium ABC transporter (periplasm) | ATP [cytosol] + potassium [periplasm] + H2O [cytosol] -> Phosphate [cytosol] + potassium [cytosol] + H+ [cytosol] + ADP [cytosol] | several | 3.6.3.10, 3.6.3.12 | EcSMS35_0720 and EcSMS35_0719 and EcSMS35_0718 | -
Potassium transport out via proton antiport (periplasm) | H+ [periplasm] + potassium [cytosol] -> H+ [cytosol] + potassium [periplasm] | several | - | EcSMS35_1924 or EcSMS35_0869 or EcSMS35_3632 or EcSMS35_0049 | -
Potassium transport in via proton symport (periplasm) | H+ [periplasm] + potassium [periplasm] -> H+ [cytosol] + potassium [cytosol] | several | - | (EcSMS35_1831 and EcSMS35_3585 and EcSMS35_4230) or EcSMS35_1890 or EcSMS35_4115 | -
Manganese (Mn+2) transport out via proton antiport (periplasm) | Mn2+ [cytosol] + H+ [periplasm] -> H+ [cytosol] + Mn2+ [periplasm] | several | - | EcSMS35_4355 | -
Manganese transport in via permease (no H+) | Mn2+ [periplasm] -> Mn2+ [cytosol] | several | - | EcSMS35_3337 | -
Manganese transport via ABC system | ATP [cytosol] + Mn2+ [periplasm] + H2O [cytosol] -> Phosphate [cytosol] + H+ [cytosol] + Mn2+ [cytosol] + ADP [cytosol] | several | 3.6.3.35 | EcSMS35_3170 and EcSMS35_3171 and EcSMS35_3172 and EcSMS35_3173 | -
Nickle (Ni+2) ABC transporter (periplasm) | ATP [cytosol] + nickel [cytosol] + H2O [cytosol] -> Phosphate [cytosol] + H+ [cytosol] + ADP [cytosol] + nickel [periplasm] | several | 3.6.3.24 | EcSMS35_3752 | -
Nickel (+2) transport in via permease (no H+) | nickel [periplasm] -> nickel [cytosol] | several | - | EcSMS35_4183 | -
Nickle (Ni+2) transport out via proton antiport (periplasm) | H+ [periplasm] + nickel [cytosol] -> nickel [periplasm] + H+ [cytosol] | several | - | EcSMS35_4355 | -
Nickel transport via ABC system (uptake, periplasm) | H2O [cytosol] + nickel [periplasm] + ATP [cytosol] -> Phosphate [cytosol] + nickel [cytosol] + H+ [cytosol] + ADP [cytosol] | several | 3.6.3.24 | (EcSMS35_3760 and EcSMS35_3761 and EcSMS35_3762 and EcSMS35_3763 and EcSMS35_3764) or EcSMS35_4723 | -
Nitrite transport in via proton symport, reversible (periplasm) | H+ [periplasm] + Nitrite [periplasm] <-> Nitrite [cytosol] + H+ [cytosol] | several | - | EcSMS35_3649 or EcSMS35_1916 | -
Nitrate transport in via nitrite antiport (periplasm) | Nitrate [periplasm] + Nitrite [cytosol] -> Nitrate [cytosol] + Nitrite [periplasm] | several | - | EcSMS35_1916 or EcSMS35_1705 | -
Zinc (Zn+2) ABC transporter, efflux (periplasm) | ATP [cytosol] + H2O [cytosol] + Zinc [cytosol] -> Phosphate [cytosol] + Zinc [periplasm] + H+ [cytosol] + ADP [cytosol] | several | 3.6.3.5 | EcSMS35_3752 | -
Zinc transport in via permease (no H+) | Zinc [periplasm] -> Zinc [cytosol] | several | - | EcSMS35_3337 | -
Zinc (Zn+2) transport out via proton antiport (periplasm) | Zinc [cytosol] + H+ [periplasm] -> H+ [cytosol] + Zinc [periplasm] | several | - | EcSMS35_4355 | -
Zinc (Zn+2) transport via ABC system (periplasm) | ATP [cytosol] + Zinc [periplasm] + H2O [cytosol] -> Phosphate [cytosol] + H+ [cytosol] + Zinc [cytosol] + ADP [cytosol] | several | 3.6.3.5 | EcSMS35_1329 and EcSMS35_1327 and EcSMS35_1328 | -

Genes: EcSMS35_0590, EcSMS35_0591, EcSMS35_0592, EcSMS35_0593, EcSMS35_3795, EcSMS35_2065, EcSMS35_1924, EcSMS35_3492, EcSMS35_3752, EcSMS35_4355, EcSMS35_3337, EcSMS35_0167, EcSMS35_1607, EcSMS35_4183, EcSMS35_0133, EcSMS35_0527, EcSMS35_1814, EcSMS35_0604, EcSMS35_2184, EcSMS35_3690, EcSMS35_2543, EcSMS35_0612, EcSMS35_0607, EcSMS35_0610, EcSMS35_0609, EcSMS35_0165, EcSMS35_0163, EcSMS35_0164, EcSMS35_3330, EcSMS35_4913, EcSMS35_0720, EcSMS35_0719, EcSMS35_0718, EcSMS35_1831, EcSMS35_3585, EcSMS35_4230, EcSMS35_1890, EcSMS35_4115, EcSMS35_0869, EcSMS35_3632, EcSMS35_0049, EcSMS35_4723, EcSMS35_0786, EcSMS35_0787, EcSMS35_0788, EcSMS35_2577, EcSMS35_2579, EcSMS35_2578, EcSMS35_4357, EcSMS35_2580, EcSMS35_1963, EcSMS35_0017, EcSMS35_0495, EcSMS35_3760, EcSMS35_3761, EcSMS35_3762, EcSMS35_3763, EcSMS35_3764, EcSMS35_3649, EcSMS35_1916, EcSMS35_1705, EcSMS35_3272, EcSMS35_4090, EcSMS35_4089, EcSMS35_4091, EcSMS35_4092, EcSMS35_1613, ynfF, EcSMS35_1611, EcSMS35_1610, EcSMS35_1936, EcSMS35_1329, EcSMS35_1327, EcSMS35_1328, EcSMS35_3170, EcSMS35_3171, EcSMS35_3172, EcSMS35_3173

Subsystem: Inorganic Ion Transport and Metabolism